AGORA2 Acinetobacter baumannii AB 909 05: NAD metabolism
Organism: Acinetobacter baumannii AB 909 05
19 reactions and 19 genes.

- L-aspartate + H2O + O2 -> Hydrogen peroxide + Ammonium + Oxaloacetate in the cytosol. L-aspartate oxidase (EC 1.4.3.16), encoded by B767_RS0114295.
- L-aspartate + Fumarate -> H+ + Iminoaspartate + Succinate in the cytosol. L-aspartate oxidase (EC 1.4.3.16), no gene assigned.
- Dihydroxyacetone phosphate + Iminoaspartate -> 2 H2O + phosphate + quinolinate(2-) in the cytosol. quinolinate synthase (EC 4.1.99.-), encoded by 1221271.3.12.peg.
- 2 H+ + 5-Phospho-alpha-D-ribose 1-diphosphate + quinolinate(2-) -> CO2 + Nicotinate D-ribonucleotide + Diphosphate in the cytosol. Nicotinate-Nucleotide Diphosphorylase (Carboxylating) (EC 2.4.2.19), encoded by 1221271.3.2976.peg.
- ATP + H+ + Nicotinate D-ribonucleotide -> Deamino-NAD+ + Diphosphate in the cytosol. Nicotinate-Nucleotide Adenylyltransferase (EC 2.7.7.1, 2.7.7.18), encoded by 1221271.3.3203_6.peg.
- ATP + Deamino-NAD+ + Ammonium -> AMP + H+ + NAD+ + Diphosphate in the cytosol. NAD synthase (nh3) (EC 6.3.1.5, 6.3.5.1), encoded by 1221271.3.1800.peg.
- ATP + Deamino-NAD+ + L-glutamine + H2O -> AMP + L-glutamate + H+ + NAD+ + Diphosphate in the cytosol. NAD Synthase (Glutamine-Hydrolysing) (EC 6.3.5.1), encoded by B767_RS0109535.
- 5,6-Dimethylbenzimidazole + Nicotinate D-ribonucleotide -> N1-(5-Phospho-alpha-D-ribosyl)-5,6-dimethylbenzimidazole + H+ + Nicotinate in the cytosol. Nicotinate-nucleotide dimethylbenzimidazole phosphoribosyltransferase (EC 2.4.2.21), encoded by B767_RS0109320.
- H+ + Nicotinate + 5-Phospho-alpha-D-ribose 1-diphosphate -> Nicotinate D-ribonucleotide + Diphosphate in the cytosol. NAPRTase (EC 2.4.2.11), encoded by B767_RS0113035.
- H2O + Nicotinate D-ribonucleotide -> Nicotinate D-ribonucleoside + phosphate in the cytosol. Nicotinate D-Ribonucleotide Phosphohydrolase (EC 3.1.3.-, 3.1.3.5), encoded by B767_RS0107450.
- H+ + Nicotinate + alpha-D-Ribose 1-phosphate <-> Nicotinate D-ribonucleoside + phosphate in the cytosol. nucleotide phosphatase (EC 2.4.2.1), encoded by B767_RS0113195.
- L-aspartate + O2 -> Hydrogen peroxide + H+ + Iminoaspartate in the cytosol. L-aspartate oxidase (EC 1.4.3.16), encoded by 1221271.3.3223.peg.
- ATP + NAD+ -> ADP + H+ + NADP+ in the cytosol. NAD Kinase (EC 2.7.1.23), encoded by B767_RS0108775.
- dTTP + NAD+ -> dTDP + H+ + NADP+ in the cytosol. NAD kinase (dTTP) (EC 2.7.1.23), encoded by B767_RS0108775.
- phosphate + N-Ribosylnicotinamide <-> H+ + Nicotinamide + alpha-D-Ribose 1-phosphate in the cytosol. Purine-Nucleoside Phosphorylase (EC 2.4.2.-, 2.4.2.1), encoded by B767_RS0113195.
- H+ + Nicotinamide + 5-Phospho-alpha-D-ribose 1-diphosphate -> NMN + Diphosphate in the cytosol. Nicotinamide Ribotide (NMN) Synthetase (EC 2.4.2.12), encoded by B767_RS0118245.
- ATP + H+ + NMN -> NAD+ + Diphosphate in the cytosol. nicotinamide-nucleotide adenylyltransferase (EC 2.7.7.1, 2.7.7.18), encoded by B767_RS0116835.
- H2O + Nicotinamide -> Nicotinate + Ammonium in the cytosol. nicotinamidase (EC 3.5.1.19), encoded by B767_RS0113210.
- NAD+ + NADPH <-> NADH + NADP+ in the cytosol. NAD(P) transhydrogenase (B-specific) (EC 1.6.1.1), encoded by B767_RS0108520 or (B767_RS0104545 or B767_RS0104550) or B767_RS0104540.

Genes: B767_RS0114295, 1221271.3.3223.peg, B767_RS0108775, 1221271.3.1800.peg, B767_RS0109535, B767_RS0113035, B767_RS0116835, B767_RS0118245, B767_RS0113210, 1221271.3.3203_6.peg, B767_RS0109320, 1221271.3.2976.peg, B767_RS0113195, B767_RS0107450, 1221271.3.12.peg, B767_RS0108520, B767_RS0104545, B767_RS0104550, B767_RS0104540